AGORA2 Pseudomonas fluorescens Q2 87: genome-scale metabolic model of Pseudomonas fluorescens Q2 87 (version 2.01)
AGORA2 reconstructs the metabolism of human-associated microbes: drafts from KBase/ModelSEED refined with the DEMETER pipeline (Heinken et al. 2023, PMID 36658342).

The model has 1794 reactions, 1480 metabolites and 1091 genes. Metabolites by compartment: cytoplasm 1150, extracellular 165, periplasm 165.
Reactions are grouped by the subsystem they have in other AGORA2 strains.

Subsystems (reactions, genes):
- Transport, periplasmatic: 362, 0
- Glycerophospholipid metabolism: 181, 30
- Exchange/demand reaction: 181, 106
- Fatty acid synthesis: 152, 35
- Nucleotide interconversion: 64, 38
- Valine, leucine, and isoleucine metabolism: 52, 47
- Arginine and proline metabolism: 35, 53
- Vitamin B12 metabolism: 33, 33
- Cell wall biosynthesis: 33, 21
- Lipopolysaccharide biosynthesis: 30, 17
- Glycolysis/gluconeogenesis: 27, 47
- Pentose phosphate pathway: 24, 21
- Citric acid cycle: 23, 28
- Methionine and cysteine metabolism: 23, 24
- Folate metabolism: 23, 24
- Glycine, serine, alanine, and threonine metabolism: 23, 50
- Glyoxylate and dicarboxylate metabolism: 21, 31
- Lysine metabolism: 20, 22
- Ubiquinone and other terpenoid-quinone biosynthesis: 20, 8
- Respiration: 20, 22
- Histidine metabolism: 19, 31
- Peptide metabolism: 18, 4
- NAD metabolism: 17, 20
- Purine catabolism: 16, 16
- Pyrimidine catabolism: 16, 10
- Biotin metabolism: 15, 7
- Pyruvate metabolism: 15, 33
- Phenylalanine metabolism: 15, 34
- Vitamin B2 metabolism: 14, 20
- Terpenoid backbone biosynthesis: 14, 8
- Vitamin B6 metabolism: 13, 23
- Thiamine metabolism: 13, 14
- Tyrosine metabolism: 12, 28
- CoA synthesis: 12, 11
- Purine synthesis: 12, 12
- Fructose and mannose metabolism: 12, 15
- Starch and sucrose metabolism: 12, 9
- Butanoate metabolism: 11, 17
- Glutamate metabolism: 11, 16
- Pentose and glucuronate interconversions: 10, 10
- Tryptophan metabolism: 10, 17
- Aminosugar metabolism: 10, 14
- Alanine and aspartate metabolism: 10, 28
- Inositol phosphate metabolism: 9, 10
- Fatty acid oxidation: 9, 14
- Sulfur metabolism: 9, 18
- Pyrimidine synthesis: 9, 19
- Nitrogen metabolism: 9, 5
- Glutathione metabolism: 8, 11
- Heme synthesis: 8, 8
- Drug metabolism: 7, 3
- Propanoate metabolism: 7, 21
- Urea cycle: 7, 11
- Galactose metabolism: 7, 8
- Ascorbate and aldarate metabolism: 6, 5
- Benzoate degradation: 5, 10
- Beta-alanine metabolism: 5, 16
- Unassigned: 5, 6
- Nucleotide salvage pathway: 4, 4
- Cholesterol metabolism: 3, 2
- Others: 3, 6
- ROS detoxification: 3, 11
- Transport, extracellular: 2, 2
- Nucleotide sugar metabolism: 2, 3
- tRNA Charging: 2, 2
- Tetrahydrobiopterin metabolism: 2, 4
- Reactions with no subsystem: 2, 1
- Carbon fixation pathways in prokaryotes: 1, 3
- Aminobenzoate degradation: 1, 2
- Miscellaneous: 1, 2
- Biosynthesis of siderophore group nonribosomal peptides: 1, 6
- Oxidative phosphorylation: 1, 1
- Lipoate metabolism: 1, 1
- Selenoamino acid metabolism: 1, 1